SRR22360833_bin.19 (ParkinsonLab/Chicken_microbiome): L-leucine degradation I
Organism: an organism or community that the file does not name
3 reactions and 1 gene.

1. L-Leucine:2-oxoglutarate aminotransferase (rxn00806_c0), EC 2.6.1.42
   2-Oxoglutarate + L-Leucine <-> L-Glutamate + 4MOP  (cytosol)
   Genes: k141_95553_2887_1844
   KEGG R01090; MetaNetX MNXR96229

2. L-Valine:2-oxoglutarate aminotransferase (rxn00903_c0), EC 2.6.1.42
   2-Oxoglutarate + L-Valine <-> L-Glutamate + 3-Methyl-2-oxobutanoate  (cytosol)
   Genes: k141_95553_2887_1844
   KEGG R01214; MetaNetX MNXR96230

3. L-Isoleucine:2-oxoglutarate aminotransferase (rxn01575_c0), EC 2.6.1.42
   2-Oxoglutarate + L-Isoleucine <-> L-Glutamate + 3MOP  (cytosol)
   Genes: k141_95553_2887_1844
   KEGG R02199; MetaNetX MNXR96228